Pathway: Sulfur cycle - Halomicronema hongdechloris
KEGG pathway hhg01320
Organism: Halomicronema hongdechloris (Prokaryotes > Bacteria > Cyanobacteriota > Halomicronema)
Derived from the reference map by orthology, which does not show that the pathway is active here.
Only part of this genome's gene assignments is listed here.
Class: Pathway map

[Assimilatory sulfate reduction, sulfate => H2S (module M00176, complete in this genome)]
(1) Sulfate => Adenylyl sulfate. ATP + Sulfate <=> Diphosphate + Adenylyl sulfate (R00529, EC 2.7.7.4). Catalysed by sulfate adenylyltransferase: sat (XM38_034890).
(2) Adenylyl sulfate => 3'-Phosphoadenylyl sulfate. ATP + Adenylyl sulfate <=> ADP + 3'-Phosphoadenylyl sulfate (R00509, EC 2.7.1.25). Catalysed by adenylylsulfate kinase: cysC (XM38_000820).
(3) 3'-Phosphoadenylyl sulfate => Sulfite. Thioredoxin + 3'-Phosphoadenylyl sulfate <=> Thioredoxin disulfide + Sulfite + Adenosine 3',5'-bisphosphate (R02021, EC 1.8.4.8). Catalysed by phosphoadenosine phosphosulfate reductase: cysH_1 (XM38_042940), cysH_2 (XM38_045330).
(4) Sulfite => Hydrogen sulfide. Reaction R00858 or R00859.

[Further reactions]
  Hydrogen sulfide => L-Cysteine. O-Acetyl-L-serine + Hydrogen sulfide <=> L-Cysteine + Acetate (R00897, EC 2.5.1.47). Catalysed by cysteine synthase: XM38_044930, XM38_048970.

[Modules complete in this genome]
  Cysteine biosynthesis, serine => cysteine (M00021)
  Assimilatory sulfate reduction, sulfate => H2S (M00176)
